Pathway: Biosynthesis of various other secondary metabolites - Staphylococcus schleiferi 1360-13
KEGG pathway ssch00997
Organism: Staphylococcus schleiferi 1360-13 (Prokaryotes > Bacteria > Bacilli > Staphylococcus)
The steps and any description are KEGG's general ones. This genome's genes are matched to them by orthology.
Class: Metabolism > Biosynthesis of other secondary metabolites

Reactions
* L-Ornithine <=> D-Ornithine (R00672, EC 5.1.1.12). Catalysed by ornithine racemase: LH95_03235.
* D-Ornithine => N5-Citryl-D-ornithine. D-Ornithine + Citrate + ATP <=> N5-Citryl-D-ornithine + AMP + Diphosphate (R12353, EC 6.3.2.58). Catalysed by D-ornithine---citrate ligase: LH95_03220.
* N5-Citryl-D-ornithine => Staphyloferrin A. N5-Citryl-D-ornithine + Citrate + ATP <=> Staphyloferrin A + AMP + Diphosphate (R12354, EC 6.3.2.57). Catalysed by staphyloferrin A synthase: LH95_03230.
* L-Serine => O-Phospho-L-serine. ATP + L-Serine <=> ADP + O-Phospho-L-serine (R12344, EC 2.7.1.225). Catalysed by L-serine kinase (ATP) / ParB family transcriptional regulator, heme-responsive regulator: LH95_00395.
* O-Phospho-L-serine => N-[(2S)-2-Amino-2-carboxyethyl]-L-glutamate. O-Phospho-L-serine + L-Glutamate <=> N-[(2S)-2-Amino-2-carboxyethyl]-L-glutamate + Orthophosphate (R11705, EC 2.5.1.140). Catalysed by N-(2-amino-2-carboxyethyl)-L-glutamate synthase: LH95_00355.
* N-[(2S)-2-Amino-2-carboxyethyl]-L-glutamate => L-2,3-Diaminopropanoate. N-[(2S)-2-Amino-2-carboxyethyl]-L-glutamate + NAD+ + H2O <=> 2-Oxoglutarate + L-2,3-Diaminopropanoate + NADH + H+ (R11655, EC 1.5.1.51). Catalysed by N-[(2S)-2-amino-2-carboxyethyl]-L-glutamate dehydrogenase: LH95_00360.
* L-2,3-Diaminopropanoate => 2-[(L-Alanin-3-ylcarbamoyl)methyl]-2-hydroxybutanedioate. ATP + L-2,3-Diaminopropanoate + Citrate <=> AMP + Diphosphate + 2-[(L-Alanin-3-ylcarbamoyl)methyl]-2-hydroxybutanedioate (R12308, EC 6.3.2.54). Catalysed by L-2,3-diaminopropanoate---citrate ligase: LH95_00375.
* 2-[(L-Alanin-3-ylcarbamoyl)methyl]-2-hydroxybutanedioate => 2-[(2-Aminoethylcarbamoyl)methyl]-2-hydroxybutanedioate. 2-[(L-Alanin-3-ylcarbamoyl)methyl]-2-hydroxybutanedioate <=> 2-[(2-Aminoethylcarbamoyl)methyl]-2-hydroxybutanedioate + CO2 (R12309, EC 4.1.1.117). Catalysed by 2-[(L-alanin-3-ylcarbamoyl)methyl]-2-hydroxybutanedioate decarboxylase: LH95_00390.
* 2-[(2-Aminoethylcarbamoyl)methyl]-2-hydroxybutanedioate => 2-[(L-Alanin-3-ylcarbamoyl)methyl]-3-(2-aminoethylcarbamoyl)-2-hydroxypropanoate. ATP + 2-[(2-Aminoethylcarbamoyl)methyl]-2-hydroxybutanedioate + L-2,3-Diaminopropanoate <=> AMP + Diphosphate + 2-[(L-Alanin-3-ylcarbamoyl)methyl]-3-(2-aminoethylcarbamoyl)-2-hydroxypropanoate (R12311, EC 6.3.2.55). Catalysed by 2-[(L-alanin-3-ylcarbamoyl)methyl]-3-(2-aminoethylcarbamoyl)-2-hydroxypropanoate/diaminobutyryl-citryl-ethanolamine synthase: LH95_00380.
* 2-[(L-Alanin-3-ylcarbamoyl)methyl]-3-(2-aminoethylcarbamoyl)-2-hydroxypropanoate => Staphyloferrin B. ATP + 2-[(L-Alanin-3-ylcarbamoyl)methyl]-3-(2-aminoethylcarbamoyl)-2-hydroxypropanoate + 2-Oxoglutarate <=> AMP + Diphosphate + Staphyloferrin B (R12312, EC 6.3.2.56). Catalysed by staphyloferrin B/achromobactin synthase: LH95_00365.

Compounds on the reference map, across all species
Pyruvate; Acetyl-CoA; L-Glutamate; 2-Oxoglutarate; Oxaloacetate; L-Alanine; L-Lysine; L-Aspartate; L-Serine; L-Ornithine; L-Tryptophan; L-Phenylalanine; L-Tyrosine; Malonyl-CoA; D-Fructose 6-phosphate; Anthranilate; Isopentenyl diphosphate; 3-Phospho-D-glycerate; Chorismate; D-Erythrose 4-phosphate; Geranylgeranyl diphosphate; L-Aspartate 4-semialdehyde; trans,trans-Farnesyl diphosphate; D-Ornithine; O-Phospho-L-serine; N6-Hydroxy-L-lysine; L-2,3-Diaminopropanoate; N6-Acetyl-N6-hydroxy-L-lysine; 2-Amino-4-chloro-4-pentenoic acid; Aerobactin; 3-Amino-4-hydroxybenzoate; N2-Citryl-N6-acetyl-N6-hydroxy-L-lysine; 2-Amino-4,5-dihydroxy-6-oxo-7-(phosphooxy)heptanoate; Grixazone B; Cyclooctat-9-en-7-ol; Dihydromonacolin L acid; 3alpha-Hydroxy-3,5-dihydromonacolin L acid; Monacolin L acid; Monacolin J acid; Dihydromonacolin L-[acyl-carrier protein]; (S)-2-Methylbutanoyl-[acp]; Lovastatin acid; N-[(2S)-2-Amino-2-carboxyethyl]-L-glutamate; (2S)-3-(4-Hydroxyphenyl)-2-isocyanopropanoate; (2E)-3-(4-Hydroxyphenyl)-2-isocyanoprop-2-enoate; Cyclooctat-9-ene-5,7-diol; Cyclooctatin; 2-[(L-Alanin-3-ylcarbamoyl)methyl]-2-hydroxybutanedioate; 2-[(2-Aminoethylcarbamoyl)methyl]-2-hydroxybutanedioate; 2-[(L-Alanin-3-ylcarbamoyl)methyl]-3-(2-aminoethylcarbamoyl)-2-hydroxypropanoate; Staphyloferrin B; N5-Citryl-D-ornithine; Staphyloferrin A; 4-Chloro-L-lysine; L-Propargylglycine; gamma-L-Glutamyl-L-propargylglycine; L-gamma-Glutamyl-(3R)-L-beta-ethynylserine; L-beta-Ethynylserine; Cyclo(L-Trp-L-Phe); N-Methyl-cyclo(L-Trp-L-Phe); (-)-Ditryptophenaline; Fumiquinazoline F; Fumiquinazoline F-indoline-2',3'-diol; Fumiquinazoline A; Fumiquinazoline C; Fumiquinazoline D; Paerucumarin

Related pathways
* Glycolysis / Gluconeogenesis; Citrate cycle (TCA cycle); Alanine, aspartate and glutamate metabolism; Glycine, serine and threonine metabolism; Phenylalanine, tyrosine and tryptophan biosynthesis; Terpenoid backbone biosynthesis
